Path2Models BMID000000140551: Peptidoglycan biosynthesis
Organism: Thermus scotoductus (strain ATCC 700910 / SA-01)
14 reactions and 20 genes.
The model assigns no subsystems; reactions are grouped by the KEGG pathway of their KEGG reaction, so a group may be only a fragment of its pathway. Arrows are two-way because the pipeline did not curate directions.

reaction | equation | compartment | EC | gene rule | PMID
MNXR5251_i: UDP-N-acetylmuramoyl-L-alanyl-D-glutamyl-meso-2,6-diaminoheptanedioate:D-alanyl-D-alanine ligase(ADP-forming) | H(+) + UDP-N-acetylmuramoyl-L-alanyl-D-glutamyl-6-carboxy-L-lysyl-D-alanyl-D-alanine + ADP + phosphate ⇌ UDP-N-acetylmuramoyl-L-alanyl-D-gamma-glutamyl-meso-2,6-diaminoheptanedioate(4-) + ATP + D-alanyl-D-alanine | intracellular | 6.3.2.10, 6.3.2.15 | TSC_c14460 or MetaCyc_GCD4_1443_MONOMER | -
MNXR614_i: D-alanine:D-alanine ligase (ADP-forming) | H(+) + D-alanyl-D-alanine + ADP + phosphate ⇌ 2 D-alanine zwitterion + ATP | intracellular | 6.3.2.4 | TSC_c19280 or MetaCyc_GCD4_1925_MONOMER | -
MNXR56012_i: UDP-N-acetylmuramoyl-L-alanyl-D-glutamyl-L-lysine:alanyl-D-alanine ligase (ADP-forming) | H(+) + ADP + UDP-N-acetyl-alpha-D-muramoyl-L-alanyl-gamma-D-glutamyl-L-lysyl-D-alanyl-D-alanine + phosphate ⇌ ATP + D-alanyl-D-alanine + UDP-N-acetylmuramoyl-L-alanyl-D-gamma-glutamyl-L-lysine(3-) | intracellular | 6.3.2.10 | TSC_c14460 | -
MNXR5186_i: UDP-N-acetylmuramoyl-L-alanyl-D-glutamate:(L)-meso-2,6-diaminoheptanedioate gamma-ligase (ADP-forming) | H(+) + UDP-N-acetylmuramoyl-L-alanyl-D-gamma-glutamyl-meso-2,6-diaminoheptanedioate(4-) + ADP + phosphate ⇌ ATP + meso-2,6-diaminopimelic acid dizwitterion + UDP-N-acetylmuramoyl-L-alanyl-D-glutamate(4-) | intracellular | 6.3.2.13 | TSC_c18700 or MetaCyc_GCD4_1867_MONOMER | -
MNXR5205_i: UDP-N-acetylmuramoyl-L-alanine:D-glutamate ligase(ADP-forming) | H(+) + ADP + phosphate + UDP-N-acetylmuramoyl-L-alanyl-D-glutamate(4-) ⇌ UDP-N-acetylmuramoyl-L-alaninate(3-) + ATP + D-glutamate | intracellular | 6.3.2.9 | TSC_c14490 or MetaCyc_GCD4_1446_MONOMER | -
MNXR55986_i: UDP-N-acetylmuramate:L-alanine ligase (ADP-forming) | H(+) + UDP-N-acetylmuramoyl-L-alaninate(3-) + ADP + phosphate ⇌ ATP + L-alanine zwitterion + UDP-N-acetyl-alpha-D-muramate | intracellular | 6.3.2.8 | TSC_c14520 or MetaCyc_GCD4_1449_MONOMER | -
MNXR56251_i: UDP-N-acetylmuramate:NADP+ oxidoreductase | H(+) + NADH(2-) + UDP-N-acetyl-3-O-(1-carboxylatovinyl)-alpha-D-glucosamine ⇌ UDP-N-acetyl-alpha-D-muramate + NAD(+) | intracellular | 1.1.1.158 | TSC_c14530 | -
MNXR55988_i: UDP-N-acetylmuramate:NADP+ oxidoreductase | H(+) + UDP-N-acetyl-3-O-(1-carboxylatovinyl)-alpha-D-glucosamine + NADPH ⇌ NADP(+) + UDP-N-acetyl-alpha-D-muramate | intracellular | 1.1.1.158 | TSC_c14530 or MetaCyc_GCD4_1450_MONOMER | -
MNXR56541_i: undecaprenyl-diphosphate phosphohydrolase | H2O + Undecaprenyl diphosphate ⇌ H(+) + ditrans,octacis-undecaprenyl phosphate + phosphate | intracellular | 3.6.1.27 | TSC_c03330 or MetaCyc_GCD4_333_MONOMER | -
MNXR59903_i: UDPMurAc(oyl-L-Ala-D-gamma-Glu-L-Lys-D-Ala-D-Ala):undecaprenyl-phosphate phospho-N-acetylmuramoyl-pentapeptide-transferase | undecaprenyldiphosphonato-N-acetylmuramoyl-L-alanyl-D-gamma-glutamyl-L-lysyl-D-alanyl-D-alanine + UMP(2-) ⇌ UDP-N-acetyl-alpha-D-muramoyl-L-alanyl-gamma-D-glutamyl-L-lysyl-D-alanyl-D-alanine + ditrans,octacis-undecaprenyl phosphate | intracellular | 2.7.8.13 | TSC_c14480 | -
MNXR36199_i: UDP-N-acetylmuramoyl-L-alanyl-gamma-D-glutamyl-meso-2,6-diaminopimeloyl-D-alanyl-D-alanine:undecaprenyl-phosphate phospho-N-acetylmuramoyl-pentapeptide-transferase | UDP-N-acetylmuramoyl-L-alanyl-D-glutamyl-6-carboxy-L-lysyl-D-alanyl-D-alanine + ditrans,octacis-undecaprenyl phosphate ⇌ N-acetylmuramoyl-L-alanyl-D-glutamyl-meso-2,6-diaminopimelyl-D-alanyl-D-alanine-diphosphoundecaprenol + UMP(2-) | intracellular | 2.7.8.13 | TSC_c14480 or MetaCyc_GCD4_1445_MONOMER | -
MNXR55985_i: UDP-N-acetyl-D-glucosamine:undecaprenyl-diphospho-N-acetylmuramoyl-L-alanyl-gamma-D-glutamyl-meso-2,6-diaminopimeloyl-D-alanyl-D-alanine 4-beta-N-acetylglucosaminlytransferase | H(+) + N-acetylmuramoyl-L-alanyl-D-glutamyl-meso-2,6-diaminopimelyl-D-alanyl-D-alanine-diphosphoundecaprenyl-N-acetylglucosamine + UDP ⇌ N-acetylmuramoyl-L-alanyl-D-glutamyl-meso-2,6-diaminopimelyl-D-alanyl-D-alanine-diphosphoundecaprenol + UDP-N-acetyl-alpha-D-glucosamine(2-) | intracellular | 2.4.1.227 | TSC_c14510 or MetaCyc_GCD4_1448_MONOMER | -
MNXR55980_i: Phosphoenolpyruvate:UDP-N-acetyl-D-glucosamine 1-carboxyvinyl-transferase | UDP-N-acetyl-alpha-D-glucosamine(2-) + phosphoenolpyruvate ⇌ UDP-N-acetyl-3-O-(1-carboxylatovinyl)-alpha-D-glucosamine + phosphate | intracellular | 2.5.1.7 | TSC_c06570 or MetaCyc_GCD4_656_MONOMER | -
MNXR55984_i: UDP-N-acetyl-D-glucosamine:N-acetyl-alpha-D-muramyl(oyl-L-Ala-gamma-D-Glu-L-Lys-D-Ala-D-Ala)-diphosphoundecaprenol 4-beta-N-acetylglucosaminlytransferase | H(+) + undecaprenyldiphosphonato-N-acetyl-(N-acetylglucosaminyl)muramoyl-L-alanyl-gamma-D-glutamyl-L-lysyl-D-alanyl-D-alanine + UDP ⇌ undecaprenyldiphosphonato-N-acetylmuramoyl-L-alanyl-D-gamma-glutamyl-L-lysyl-D-alanyl-D-alanine + UDP-N-acetyl-alpha-D-glucosamine(2-) | intracellular | 2.4.1.227 | TSC_c14510 or MetaCyc_GCD4_1448_MONOMER | -

Genes: TSC_c14460, MetaCyc_GCD4_1443_MONOMER, TSC_c18700, MetaCyc_GCD4_1867_MONOMER, TSC_c14520, MetaCyc_GCD4_1449_MONOMER, TSC_c14490, MetaCyc_GCD4_1446_MONOMER, TSC_c19280, MetaCyc_GCD4_1925_MONOMER, TSC_c06570, MetaCyc_GCD4_656_MONOMER, TSC_c14530, MetaCyc_GCD4_1450_MONOMER, TSC_c03330, MetaCyc_GCD4_333_MONOMER, TSC_c14510, MetaCyc_GCD4_1448_MONOMER, TSC_c14480, MetaCyc_GCD4_1445_MONOMER